# Cysteine and methionine metabolism - Pseudomonas monteilii SB3101
KEGG pathway pmot00270
Organism: Pseudomonas monteilii SB3101 (Prokaryotes > Bacteria > other Gammaproteobacteria > Pseudomonas)
The steps and any description are KEGG's general ones. This genome's genes are matched to them by orthology.
Class: Metabolism > Amino acid metabolism

Cysteine and methionine are sulfur-containing amino acids. Cysteine is synthesized from serine through different pathways in different organism groups. In bacteria and plants, cysteine is converted from serine (via acetylserine) by transfer of hydrogen sulfide. In animals, methionine-derived homocysteine is used as sulfur source and its condensation product with serine (cystathionine) is converted to cysteine. Cysteine is metabolized to pyruvate in multiple routes. Methionine is an essential amino acid, which animals cannot synthesize. In bacteria and plants, methionine is synthesized from aspartate. S-Adenosylmethionine (SAM), synthesized from methionine and ATP, is a methyl group donor in many important transfer reactions including DNA methylation for regulation of gene expression. SAM may also be used to regenerate methionine in the methionine salvage pathway.

Cysteine biosynthesis, serine => cysteine (module M00021, complete in this genome):
1. L-Serine <=> O-Acetyl-L-serine. L-Serine + Acetyl-CoA <=> O-Acetyl-L-serine + CoA (R00586, EC 2.3.1.30). Catalysed by serine O-acetyltransferase: X970_02750, X970_12955, X970_26940.
2. O-Acetyl-L-serine + Hydrogen sulfide => L-Cysteine. O-Acetyl-L-serine + Hydrogen sulfide <=> L-Cysteine + Acetate (R00897, EC 2.5.1.47). Catalysed by cysteine synthase: X970_18815.

Methionine biosynthesis, aspartate => homoserine => methionine (module M00017, partly present):
1. L-Aspartate => 4-Phospho-L-aspartate. ATP + L-Aspartate <=> ADP + 4-Phospho-L-aspartate (R00480, EC 2.7.2.4). Catalysed by aspartate kinase: X970_18010.
2. 4-Phospho-L-aspartate => L-Aspartate 4-semialdehyde. L-Aspartate 4-semialdehyde + Orthophosphate + NADP+ <=> 4-Phospho-L-aspartate + NADPH + H+ (R02291, EC 1.2.1.11). Catalysed by aspartate-semialdehyde dehydrogenase: X970_05870.
3. L-Aspartate 4-semialdehyde <=> L-Homoserine. L-Homoserine + NAD+ <=> L-Aspartate 4-semialdehyde + NADH + H+ (R01773, EC 1.1.1.3). Catalysed by homoserine dehydrogenase: X970_01720, X970_03735. Alternatively: L-Homoserine + NADP+ <=> L-Aspartate 4-semialdehyde + NADPH + H+ (R01775, EC 1.1.1.3). Catalysed by homoserine dehydrogenase: X970_01720, X970_03735.
4. L-Homoserine <=> O-Succinyl-L-homoserine. Succinyl-CoA + L-Homoserine <=> CoA + O-Succinyl-L-homoserine (R01777, EC 2.3.1.46). Catalysed by homoserine O-acetyltransferase/O-succinyltransferase: metX (X970_24030).
5. O-Succinyl-L-homoserine => L-Cystathionine. O-Succinyl-L-homoserine + L-Cysteine <=> L-Cystathionine + Succinate (R03260, EC 2.5.1.48). Catalysed by cystathionine gamma-synthase: X970_01695.
6. From the product of step 3: L-Homoserine => O-Phospho-L-homoserine. Reaction R01771. No gene is listed for this step.
7. O-Phospho-L-homoserine => L-Cystathionine. Reaction R13363. No gene is listed for this step.
8. L-Cystathionine => L-Homocysteine. Reaction R01286. No gene is listed for this step.
9. L-Homocysteine => L-Methionine. 5-Methyltetrahydrofolate + L-Homocysteine <=> Tetrahydrofolate + L-Methionine (R00946, EC 2.1.1.13). Catalysed by 5-methyltetrahydrofolate--homocysteine methyltransferase: metH (X970_07740). Alternatively: 5-Methyltetrahydropteroyltri-L-glutamate + L-Homocysteine <=> Tetrahydropteroyltri-L-glutamate + L-Methionine (R04405, EC 2.1.1.14). Catalysed by 5-methyltetrahydropteroyltriglutamate--homocysteine methyltransferase: X970_21640.

Methionine salvage pathway (module M00034, partly present):
1. L-Methionine => S-Adenosyl-L-methionine. Orthophosphate + Diphosphate + S-Adenosyl-L-methionine <=> ATP + L-Methionine + H2O (R00177, EC 2.5.1.6). Catalysed by S-adenosylmethionine synthetase: X970_23390.
2. S-Adenosyl-L-methionine => S-Adenosylmethioninamine. S-Adenosyl-L-methionine + H+ <=> S-Adenosylmethioninamine + CO2 (R00178, EC 4.1.1.50). Catalysed by S-adenosylmethionine decarboxylase: X970_07775.
3. S-Adenosylmethioninamine => 5'-Methylthioadenosine. Reaction R01920. No gene is listed for this step.
4. 5'-Methylthioadenosine => 5-Methylthio-D-ribose. 5'-Methylthioadenosine + H2O <=> Adenine + 5-Methylthio-D-ribose (R01401, EC 3.2.2.9). Catalysed by adenosylhomocysteine nucleosidase: X970_12595.
5. 5-Methylthio-D-ribose => S-Methyl-5-thio-D-ribose 1-phosphate. Reaction R04143. No gene is listed for this step.
- Alternative to steps 4-5: 5'-Methylthioadenosine => S-Methyl-5-thio-D-ribose 1-phosphate. 5'-Methylthioadenosine + Orthophosphate <=> Adenine + S-Methyl-5-thio-D-ribose 1-phosphate (R01402, EC 2.4.2.28). Catalysed by purine-nucleoside/S-methyl-5'-thioadenosine phosphorylase / adenosine deaminase: X970_01520.
6. S-Methyl-5-thio-D-ribose 1-phosphate <=> S-Methyl-5-thio-D-ribulose 1-phosphate (R04420, EC 5.3.1.23). Catalysed by methylthioribose-1-phosphate isomerase: X970_04935.
7. S-Methyl-5-thio-D-ribulose 1-phosphate => 2,3-Diketo-5-methylthiopentyl-1-phosphate. Reaction R07392. No gene is listed for this step.
8. 2,3-Diketo-5-methylthiopentyl-1-phosphate => 2-Hydroxy-3-keto-5-methylthiopentenyl-1-phosphate. Reaction R07393. No gene is listed for this step.
9. 2-Hydroxy-3-keto-5-methylthiopentenyl-1-phosphate => 1,2-Dihydroxy-5-(methylthio)pent-1-en-3-one. Reaction R07394. No gene is listed for this step.
10. 1,2-Dihydroxy-5-(methylthio)pent-1-en-3-one => 4-Methylthio-2-oxobutanoic acid. 1,2-Dihydroxy-5-(methylthio)pent-1-en-3-one + Oxygen <=> 4-Methylthio-2-oxobutanoic acid + Formate (R07364, EC 1.13.11.54). Catalysed by 1,2-dihydroxy-3-keto-5-methylthiopentene dioxygenase: X970_05285.
11. 4-Methylthio-2-oxobutanoic acid => L-Methionine. 4-Methylthio-2-oxobutanoic acid + L-Glutamate <=> L-Methionine + 2-Oxoglutarate (R07396, EC 2.6.1.57). Catalysed by aromatic-amino-acid transaminase: X970_05750, X970_14460.

Further reactions:
- S-Adenosyl-L-homocysteine => S-Ribosyl-L-homocysteine. S-Adenosyl-L-homocysteine + H2O <=> S-Ribosyl-L-homocysteine + Adenine (R00194, EC 3.2.2.9). Catalysed by adenosylhomocysteine nucleosidase: X970_12595.
- L-Cystathionine <=> L-Cysteine. L-Cystathionine + H2O <=> L-Cysteine + Ammonia + 2-Oxobutanoate (R01001, EC 4.4.1.1). Catalysed by cystathionine gamma-lyase: X970_18945.
- S-Adenosyl-L-homocysteine => L-Homocysteine. S-Adenosyl-L-homocysteine + H2O <=> Adenosine + L-Homocysteine (R00192, EC 3.13.2.1). Catalysed by adenosylhomocysteinase: X970_23435.
- L-Methionine => Methanethiol. L-Methionine + H2O <=> Methanethiol + Ammonia + 2-Oxobutanoate (R00654, EC 4.4.1.11). Catalysed by methionine-gamma-lyase: X970_21230.
- Methanethiol => L-Methionine. O-Acetyl-L-homoserine + Methanethiol <=> L-Methionine + Acetate (R00651, EC 2.5.1.49). Catalysed by O-acetylhomoserine (thiol)-lyase: X970_08260.
- 1,2-Dihydroxy-5-(methylthio)pent-1-en-3-one => 3-(Methylthio)propanoate. 1,2-Dihydroxy-5-(methylthio)pent-1-en-3-one + Oxygen <=> 3-(Methylthio)propanoate + Formate + CO (R07363, EC 1.13.11.53). Catalysed by 1,2-dihydroxy-3-keto-5-methylthiopentene dioxygenase: X970_05285.
- L-Homoserine => O-Acetyl-L-homoserine. Acetyl-CoA + L-Homoserine <=> CoA + O-Acetyl-L-homoserine (R01776, EC 2.3.1.31). Catalysed by homoserine O-acetyltransferase/O-succinyltransferase: metX.
- O-Acetyl-L-homoserine => L-Homocysteine. O-Acetyl-L-homoserine + Hydrogen sulfide <=> L-Homocysteine + Acetate (R01287, EC 2.5.1.49). Catalysed by O-acetylhomoserine (thiol)-lyase: X970_08260.
- O-Acetyl-L-homoserine => L-Homocysteine. O-Acetyl-L-homoserine + Thiosulfate + Thioredoxin + H+ <=> L-Homocysteine + Sulfite + Thioredoxin disulfide + Acetate (R02026). Catalysed by cystathionine gamma-synthase: X970_01695; O-acetylhomoserine (thiol)-lyase: X970_08260.
- O-Acetyl-L-homoserine => L-Cystathionine. O-Acetyl-L-homoserine + L-Cysteine <=> L-Cystathionine + Acetate (R03217, EC 2.5.1.48). Catalysed by cystathionine gamma-synthase: X970_01695.
- O-Succinyl-L-homoserine => 2-Oxobutanoate. O-Succinyl-L-homoserine + H2O <=> 2-Oxobutanoate + Succinate + Ammonia (R00999, EC 2.5.1.48). Catalysed by cystathionine gamma-synthase: X970_01695.
- 2-Oxobutanoate <=> (S)-2-Aminobutanoate. (S)-2-Aminobutanoate + 2-Oxoglutarate <=> 2-Oxobutanoate + L-Glutamate (R10991, EC 2.6.1.42). Catalysed by branched-chain amino acid aminotransferase: X970_11575.
- (S)-2-Aminobutanoate => gamma-L-Glutamyl-L-2-aminobutyrate. ATP + L-Glutamate + (S)-2-Aminobutanoate <=> ADP + Orthophosphate + gamma-L-Glutamyl-L-2-aminobutyrate (R10993, EC 6.3.2.2). Catalysed by glutamate---cysteine ligase: X970_27015.
- gamma-L-Glutamyl-L-2-aminobutyrate => Ophthalmate. ATP + gamma-L-Glutamyl-L-2-aminobutyrate + Glycine <=> ADP + Orthophosphate + Ophthalmate (R10994, EC 6.3.2.3). Catalysed by glutathione synthase: X970_23525.
- O-Succinyl-L-homoserine => L-Homocysteine. O-Succinyl-L-homoserine + Hydrogen sulfide <=> L-Homocysteine + Succinate (R01288, EC 2.5.1.48, 2.5.1.-). Catalysed by cystathionine gamma-synthase: X970_01695; O-succinylhomoserine sulfhydrylase: X970_05920, X970_17570.
- L-Cysteine <=> Pyruvate. L-Cysteine + H2O <=> Hydrogen sulfide + Pyruvate + Ammonia (R00782, EC 4.4.1.1). Catalysed by cystathionine gamma-lyase: X970_18945.
- Mercaptopyruvate => Pyruvate. Mercaptopyruvate + Thioredoxin <=> Hydrogen sulfide + Pyruvate + Thioredoxin disulfide (R03105, EC 2.8.1.2). Catalysed by thiosulfate/3-mercaptopyruvate sulfurtransferase: X970_23095, X970_24140.
- L-Cysteine <=> D-Cysteine (R00903, EC 5.1.1.10). Catalysed by amino-acid racemase: X970_14985.
- L-Cystine => Thiocysteine. L-Cystine + H2O <=> Pyruvate + Ammonia + Thiocysteine (R02408, EC 4.4.1.1). Catalysed by cystathionine gamma-lyase: X970_18945.
- L-Serine => Dehydroalanine. L-Serine <=> Dehydroalanine + H2O (R00590, EC 4.3.1.17). Catalysed by L-serine dehydratase: X970_03285, X970_12915, X970_27290; L-serine/L-threonine ammonia-lyase: X970_13940.
- O-Phospho-L-serine <=> 3-Phosphonooxypyruvate. O-Phospho-L-serine + 2-Oxoglutarate <=> 3-Phosphonooxypyruvate + L-Glutamate (R04173, EC 2.6.1.52). Catalysed by phosphoserine aminotransferase: X970_04945.
- 3-Phosphonooxypyruvate <=> 3-Phospho-D-glycerate. 3-Phospho-D-glycerate + NAD+ <=> 3-Phosphonooxypyruvate + NADH + H+ (R01513, EC 1.1.1.95). Catalysed by D-3-phosphoglycerate dehydrogenase / 2-oxoglutarate reductase: X970_06745, X970_24345.
- O-Phospho-L-serine => L-Cysteine. O-Phospho-L-serine + Hydrogen sulfide <=> L-Cysteine + Orthophosphate (R07274, EC 2.5.1.47). Catalysed by cysteine synthase: X970_18815.
- O-Acetyl-L-serine => S-Sulfo-L-cysteine. O-Acetyl-L-serine + Thiosulfate <=> S-Sulfo-L-cysteine + Acetate (R03132, EC 2.5.1.144). Catalysed by S-sulfo-L-cysteine synthase (O-acetyl-L-serine-dependent): X970_04375.
- L-Methionine S-oxide => L-Methionine. L-Methionine + Thioredoxin disulfide + H2O <=> L-Methionine S-oxide + Thioredoxin (R02025, EC 1.8.4.14). Catalysed by L-methionine (R)-S-oxide reductase: X970_05500.
- (2R)-3-Sulfolactate <=> 3-Sulfopyruvate. (2R)-3-Sulfolactate + NAD+ <=> 3-Sulfopyruvate + NADH + H+ (R07136, EC 1.1.1.37). Catalysed by malate dehydrogenase: X970_01675.

Compounds on the reference map, across all species:
S-Adenosyl-L-methionine; S-Adenosyl-L-homocysteine; Pyruvate; L-Alanine; L-Aspartate; Glutathione; Sulfate; L-Serine; L-Methionine; Sulfite; L-Cysteine; 2-Oxobutanoate; L-Homocysteine; 5'-Methylthioadenosine; 3-Phospho-D-glycerate; L-Homoserine; Hydrogen sulfide; Methanethiol; L-Aspartate 4-semialdehyde; L-Cystine; L-Cysteate; 3-Sulfino-L-alanine; D-Cysteine; Mercaptopyruvate; O-Acetyl-L-serine; O-Phospho-L-serine; O-Acetyl-L-homoserine; O-Succinyl-L-homoserine; S-Adenosylmethioninamine; 4-Methylthio-2-oxobutanoic acid; 1-Aminocyclopropane-1-carboxylate; L-Homocystine; Thiocysteine; Dehydroalanine; L-Cystathionine; (S)-2-Aminobutanoate; L-Methionine S-oxide; 4-Phospho-L-aspartate; 5-Methylthio-D-ribose; N-Formylmethionine; 3-Phosphonooxypyruvate; S-Inosyl-L-homocysteine; S-Ribosyl-L-homocysteine; S-Methyl-5-thio-D-ribose 1-phosphate; S-Methyl-5-thio-D-ribulose 1-phosphate; Nicotianamine; Aminoacyl-L-methionine; S-Glutathionyl-L-cysteine; 3-Sulfinylpyruvate; 3-Sulfopyruvate; 3-Mercaptolactate; S-Sulfo-L-cysteine; Ethylene; 3-(Methylthio)propanoate; Sulfur dioxide; 1-Deoxy-D-xylulose 5-phosphate; HSO3-; (S)-3-Sulfolactate; (2R)-3-Sulfolactate; 1,2-Dihydroxy-5-(methylthio)pent-1-en-3-one; 2,3-Diketo-5-methylthiopentyl-1-phosphate; 2-Hydroxy-3-keto-5-methylthiopentenyl-1-phosphate; N-Acyl-L-homoserine lactone; 5'-S-Methyl-5'-thioinosine; gamma-L-Glutamyl-L-2-aminobutyrate; Ophthalmate; S-Methyl-1-thio-D-xylulose 5-phosphate

Modules complete in this genome:
- Cysteine biosynthesis, serine => cysteine (M00021)

Related pathways:
- Glycolysis / Gluconeogenesis; Alanine, aspartate and glutamate metabolism; Glycine, serine and threonine metabolism; Valine, leucine and isoleucine biosynthesis; Taurine and hypotaurine metabolism; Glutathione metabolism; Pyruvate metabolism; Propanoate metabolism; Pantothenate and CoA biosynthesis; Terpenoid backbone biosynthesis; Sulfur metabolism
